Cardiolipin Biosynthesis CL(18:2(9Z,12Z)/20:4(5Z,8Z,11Z,14Z)/20:3(11Z,14Z,17Z)/18:2(9Z,12Z)) (SMP0658247)

Organism: Rattus norvegicus
Category: Metabolite Pathway / Metabolic

Description
Cardiolipin (CL) is an important component of the inner mitochondrial membrane where it constitutes about 20% of the total lipid composition. It is essential for the optimal function of numerous enzymes that are involved in mitochondrial energy metabolism (Wikipedia). Cardiolipin biosynthesis occurs mainly in the mitochondria, but there also exists an alternative synthesis route for CDP-diacylglycerol that takes place in the endoplasmic reticulum. This second route may supplement this pathway. All membrane-localized enzymes are coloured dark green in the image. First, dihydroxyacetone phosphate (or glycerone phosphate) from glycolysis is used by the cytosolic enzyme glycerol-3-phosphate dehydrogenase [NAD(+)] to synthesize sn-glycerol 3-phosphate. Second, the mitochondrial outer membrane enzyme glycerol-3-phosphate acyltransferase esterifies an acyl-group to the sn-1 position of sn-glycerol 3-phosphate to form 1-acyl-sn-glycerol 3-phosphate (lysophosphatidic acid or LPA). Third, the enzyme 1-acyl-sn-glycerol-3-phosphate acyltransferase converts LPA into phosphatidic acid (PA or 1,2-diacyl-sn-glycerol 3-phosphate) by esterifying an acyl-group to the sn-2 position of the glycerol backbone. PA is then transferred to the inner mitochondrial membrane to continue cardiolipin synthesis. Fourth, magnesium-dependent phosphatidate cytidylyltransferase catalyzes the conversion of PA into CDP-diacylglycerol. Fifth, CDP-diacylglycerol--glycerol-3-phosphate 3-phosphatidyltransferase synthesizes phosphatidylglycerophosphate (PGP). Sixth, phosphatidylglycerophosphatase and protein-tyrosine phosphatase dephosphorylates PGP to form phosphatidylglycerol (PG). Last, cardiolipin synthase catalyzes the synthesis of cardiolipin by transferring a phosphatidyl group from a second CDP-diacylglycerol to PG. It requires a divalent metal cation cofactor.

References
PMID 15057822, PMID 22673903, PMID 15489334, PMID 15632090